Nitrogen metabolism in Acinetobacter baumannii Naval 81
Subsystem of AGORA2 Acinetobacter baumannii Naval 81, a genome-scale metabolic model of Acinetobacter baumannii Naval 81, version 2.01. It holds 3 reactions and 2 genes.

1. nitrate reductase NADH (NTRARx), EC 1.7.1.1
   H+ + NADH + Nitrate → H2O + NAD+ + Nitrite  (cytosol)
   Genes: 903898.3.3566_34.peg

2. nitrate reductase NADPH (NTRARy), EC 1.7.1.3
   H+ + NADPH + Nitrate → H2O + NADP+ + Nitrite  (cytosol)
   Genes: 903898.3.3566_34.peg
   MetaNetX MNXR6576

3. Ureidoglycolate hydrolase (UGLYCH), EC 3.5.3.19
   H2O + 2 H+ + (-)-Ureidoglycolate → CO2 + glyoxylate + 2 Ammonium  (cytosol)
   Genes: ACINNAV81_RS17660
   MetaNetX MNXR84388